One subsystem of Lactobacillus delbrueckii subsp. indicus DSM 15996 (Tjmoutinho/Lactobacillus), a genome-scale metabolic model of Lactobacillus delbrueckii subsp. indicus DSM 15996: 16 reactions and 2 genes.
The model file names no subsystems; reactions are grouped by the subsystem or pathway that their identifiers have in BiGG, VMH, KEGG or MetaCyc, so a group may be only a fragment of its pathway.

1. cobyrinate:L-glutamine amido-ligase (ADP-forming), EC 6.3.5.11
   2 H2O + 2 ATP + 2 L-Glutamine + Cobyrinate <=> 2 ADP + 2 Phosphate + 2 L-Glutamate + 2 H+ + Cob(II)yrinate diamide  (cytosol)
   Genes: 1423824_._3_._peg_._1878

2. L-Glutamate:tRNA(Glu) ligase (AMP-forming), EC 6.1.1.17, 6.1.1.24
   ATP + L-Glutamate + tRNA-Glu => PPi + AMP + H+ + L-Glutamyl-tRNA-Glu  (cytosol)
   Genes: 1423824_._3_._peg_._832

3. protoheme ferro-lyase (protoporphyrin-forming), EC 4.99.1.1
   Heme + 2 H+ => Protoporphyrin + Fe2+  (cytosol)

4. Protoporphyrinogen-IX:oxygen oxidoreductase, EC 1.3.3.4
   6 H2O + 2 Protoporphyrin => 3 O2 + 2 ProtoporphyrinogenIX  (cytosol)

5. Coproporphyrinogen:oxygen oxidoreductase(decarboxylating), EC 1.3.3.3
   2 H2O + 2 CO2 + ProtoporphyrinogenIX => O2 + 2 H+ + CoproporphyrinogenIII  (cytosol)

6. Uroporphyrinogen-III carboxy-lyase, EC 4.1.1.37
   4 CO2 + CoproporphyrinogenIII => 4 H+ + UroporphyrinogenIII  (cytosol)

7. S-Adenosyl-L-methionine:uroporphyrin-III C-methyltransferase, EC 2.1.1.107
   2 S-Adenosyl-L-methionine + UroporphyrinogenIII => 2 S-Adenosyl-homocysteine + H+ + Precorrin 2  (cytosol)

8. S-Adenosyl-L-methionine:uroporphyrin-III C-methyltransferase, EC 1.3.1.76
   NAD + Precorrin 2 => NADH + 2 H+ + Sirohydrochlorin  (cytosol)

9. S-Adenosyl-L-methionine:uroporphyrin-III C-methyltransferase, EC 4.99.1.4
   Sirohydrochlorin + Fe2+ => 2 H+ + Siroheme  (cytosol)

10. ATP:cobinamide Cobeta-adenosyltransferase, EC 2.5.1.17
   ATP + H+ + Cobinamide => Triphosphate + Adenosyl cobinamide  (cytosol)

11. rxn04413, EC 2.7.1.156
   GTP + Adenosyl cobinamide => GDP + H+ + Adenosyl cobinamide phosphate  (cytosol)

12. Adenosyl cobinamide phosphate guanyltransferase, EC 2.7.7.62
   GTP + Adenosyl cobinamide phosphate => PPi + H+ + Adenosylcobinamide-GDP  (cytosol)

13. Adenosylcobalamin 5'-phosphate synthase, EC 2.7.8.26
   alpha-Ribazole + Adenosylcobinamide-GDP => H+ + GMP + Calomide  (cytosol)

14. Fe(II):oxygen oxidoreductase, EC 1.16.3.1
   2 H2O + 4 fe3 => O2 + 4 H+ + 4 Fe2+  (cytosol)

15. Nicotinate-nucleotide:dimethylbenzimidazole phospho-D-ribosyltransferase, EC 2.4.2.21
   Nicotinate ribonucleotide + Dimethylbenzimidazole => H+ + Niacin + alpha-Ribazole 5'-phosphate  (cytosol)

16. alpha-ribazole 5-phosphate phosphatase, EC 3.1.3.73
   H2O + alpha-Ribazole 5'-phosphate => Phosphate + alpha-Ribazole  (cytosol)

Subsystem: Porphyrin and chlorophyll metabolism